reduced_model_S23 (LewisLabUCSD/iCHO3K): TRANSPORT, MITOCHONDRIAL (part 1 of 2)
Organism: an organism or community that the file does not name
325 reactions and 80 genes.

- 11-deoxycorticosterone [cytosol] <=> 11-deoxycorticosterone [mitochondrion]. 11-deoxycorticosterone intracellular transport, no gene assigned.
- d-3-amino-isobutanoate [cytosol] <=> d-3-amino-isobutanoate [mitochondrion]. transport of 3aib D into mitochondria, no gene assigned.
- H+ [cytosol] + 3-methyl-2-oxobutanoate [cytosol] <=> H+ [mitochondrion] + 3-methyl-2-oxobutanoate [mitochondrion]. 3-methyl-2-oxobutanoate mitochondrial transport via proton symport, no gene assigned.
- H+ [cytosol] + (s)-3-methyl-2-oxopentanoate [cytosol] <=> H+ [mitochondrion] + (s)-3-methyl-2-oxopentanoate [mitochondrion]. 3-Methyl-2-oxopentanoate mitochondrial transport via proton symport, no gene assigned.
- H+ [cytosol] + 4-methyl-2-oxopentanoate [cytosol] <=> H+ [mitochondrion] + 4-methyl-2-oxopentanoate [mitochondrion]. 4-methyl-2-oxopentanoate mitochondrial transport via proton symport, no gene assigned.
- 4-methylpentanal [cytosol] <=> 4-methylpentanal [mitochondrion]. 4-methylpentanal transport (mitochondria), no gene assigned.
- H+ [cytosol] + 5,8,11,14,17-eicosapentenoic acid [mitochondrion] => H+ [mitochondrion] + 5,8,11,14,17-eicosapentenoic acid [cytosol]. Transport of 5, 8, 11, 14, 17-Eicosapentenoic Acid, Mitochondrial, encoded by Ucp1.
- aminoacetone [mitochondrion] => aminoacetone [cytosol]. Aminoacetone transport (mitochondrial), no gene assigned.
- H+ [cytosol] + acetoacetate [cytosol] <=> H+ [mitochondrion] + acetoacetate [mitochondrion]. Acetoacetate mitochondrial transport via H+ symport, encoded by Slc16a1.
- acetaldehyde [mitochondrion] <=> acetaldehyde [cytosol]. acetaldehyde mitochondrial diffusion, no gene assigned.
- H+ [cytosol] + Acetone [cytosol] <=> H+ [mitochondrion] + Acetone [mitochondrion]. acetone mitochondrial transport via proton symport, encoded by Slc16a1.
- o acetylcarnitine c9h17no4 [cytosol] => o acetylcarnitine c9h17no4 [mitochondrion]. O-acetylcarnintine transport into mitochondria via diffusion, encoded by Slc25a20.
- o acetylcarnitine c9h17no4 [cytosol] + l-carnitine [mitochondrion] <=> o acetylcarnitine c9h17no4 [mitochondrion] + l-carnitine [cytosol]. Mitochondrial Carrier (Mc) Tcdb:2.A.29.8.3, encoded by Slc25a20.
- l-carnitine [cytosol] + Lauroylcarnitine [mitochondrion] <=> l-carnitine [mitochondrion] + Lauroylcarnitine [cytosol]. HMR 2603, encoded by Slc25a20.
- l-carnitine [mitochondrion] => l-carnitine [cytosol]. L-carnitine transport out of mitochondria via diffusion, encoded by Slc25a20.
- l-carnitine [cytosol] + tridecanoylcarnitine [mitochondrion] <=> l-carnitine [mitochondrion] + tridecanoylcarnitine [cytosol]. HMR_2606, encoded by Slc25a20.
- CoA + Lauroylcarnitine <=> l-carnitine + dodecanoyl-coa (n-c12:0coa) in the mitochondrion. Carnitine O-Acetyltransferase, encoded by Crat or Cpt2.
- CoA + tridecanoylcarnitine <=> l-carnitine + tridecanoyl coenzyme a in the mitochondrion. Carnitine O-Acetyltransferase, encoded by Crat or Cpt2.
- l-carnitine [cytosol] + tetradecanoylcarnitine [mitochondrion] <=> l-carnitine [mitochondrion] + tetradecanoylcarnitine [cytosol]. HMR 2609, encoded by Slc25a20.
- 2 H+ + l-carnitine + 9e-tetradecenoyl coenzyme a <=> CoA + tetradecanoylcarnitine in the mitochondrion. Carnitine O-Acetyltransferase, encoded by Crat or Cpt2.
- l-carnitine [cytosol] + tetradecenoylcarnitine(7) [mitochondrion] <=> l-carnitine [mitochondrion] + tetradecenoylcarnitine(7) [cytosol]. HMR_2616, encoded by Slc25a20.
- l-carnitine + cis-7-tetradecenoyl-CoA <=> CoA + tetradecenoylcarnitine(7) in the mitochondrion. Carnitine O-Acetyltransferase, encoded by Crat or Cpt2.
- l-carnitine [cytosol] + tetradecenoylcarnitine(9) [mitochondrion] <=> l-carnitine [mitochondrion] + tetradecenoylcarnitine(9) [cytosol]. HMR 2621, encoded by Slc25a20.
- l-carnitine + (5Z)-tetradecenoyl-CoA(4-) <=> CoA + tetradecenoylcarnitine(9) in the mitochondrion. Carnitine O-Acetyltransferase, encoded by Crat or Cpt2.
- l-carnitine [cytosol] + pendtadenoyl carnitine [mitochondrion] <=> l-carnitine [mitochondrion] + pendtadenoyl carnitine [cytosol]. HMR 2624, encoded by Slc25a20.
- l-carnitine [cytosol] + trans-hexadec-2-enoyl carnitine [mitochondrion] <=> l-carnitine [mitochondrion] + trans-hexadec-2-enoyl carnitine [cytosol]. HMR 2634, encoded by Slc25a20.
- l-carnitine + 7z-hexadecenoyl coenzyme a <=> CoA + trans-hexadec-2-enoyl carnitine in the mitochondrion. Carnitine O-Acetyltransferase, encoded by Crat or Cpt2.
- l-carnitine [cytosol] + heptadecanoyl carnitine [mitochondrion] <=> l-carnitine [mitochondrion] + heptadecanoyl carnitine [cytosol]. HMR 2644, encoded by Slc25a20.
- l-carnitine [cytosol] + stearoylcarnitine [mitochondrion] <=> l-carnitine [mitochondrion] + stearoylcarnitine [cytosol]. HMR_2655, encoded by Slc25a20.
- l-carnitine + 13z-octadecenoyl coenzyme a <=> CoA + octadecenoyl carnitine in the mitochondrion. Carnitine O-Acetyltransferase, encoded by Crat or Cpt2.
- l-carnitine [mitochondrion] + octadecenoyl carnitine [cytosol] <=> l-carnitine [cytosol] + octadecenoyl carnitine [mitochondrion]. Mitochondrial Carrier (Mc) Tcdb:2.A.29.8.3, encoded by Slc25a20.
- l-carnitine [cytosol] + Vaccenyl carnitine [mitochondrion] <=> l-carnitine [mitochondrion] + Vaccenyl carnitine [cytosol]. HMR 2661, encoded by Slc25a20.
- CoA + Vaccenyl carnitine <=> l-carnitine + cis-vaccenoyl CoA in the mitochondrion. Carnitine O-Acetyltransferase, encoded by Crat or Cpt2.
- l-carnitine [mitochondrion] + elaidic carnitine [cytosol] <=> l-carnitine [cytosol] + elaidic carnitine [mitochondrion]. HMR 2667, encoded by Slc25a20.
- l-carnitine [cytosol] + octadecenoylcarnitine(11) [mitochondrion] <=> l-carnitine [mitochondrion] + octadecenoylcarnitine(11) [cytosol]. HMR 2670, encoded by Slc25a20.
- l-carnitine + 9e-octadecenoic acid <=> CoA + elaidic carnitine in the mitochondrion. Carnitine O-Acetyltransferase, encoded by Crat or Cpt2.
- l-carnitine + (7Z)-octadecenoyl-CoA <=> CoA + octadecenoylcarnitine(11) in the mitochondrion. Carnitine O-Acetyltransferase, encoded by Crat or Cpt2.
- l-carnitine [mitochondrion] + linoelaidyl carnitine [cytosol] <=> l-carnitine [cytosol] + linoelaidyl carnitine [mitochondrion]. HMR 2673, encoded by Slc25a20.
- l-carnitine [cytosol] + nonadecanoylcarnitine [mitochondrion] <=> l-carnitine [mitochondrion] + nonadecanoylcarnitine [cytosol]. HMR 2676, encoded by Slc25a20.
- CoA + nonadecanoylcarnitine <=> l-carnitine + nonadecanoyl coenzyme a in the mitochondrion. Carnitine O-Acetyltransferase, encoded by Crat or Cpt2.
- l-carnitine [cytosol] + arachidyl carnitine [mitochondrion] <=> l-carnitine [mitochondrion] + arachidyl carnitine [cytosol]. HMR 2679, encoded by Slc25a20.
- l-carnitine [cytosol] + eicosenoylcarnitine(7) [mitochondrion] <=> l-carnitine [mitochondrion] + eicosenoylcarnitine(7) [cytosol]. HMR 2682, encoded by Slc25a20.
- l-carnitine + 13z-eicosenoyl coenzyme a <=> CoA + eicosenoylcarnitine(7) in the mitochondrion. Carnitine O-Acetyltransferase, encoded by Crat or Cpt2.
- l-carnitine [cytosol] + eicosenoylcarnitine(9) [mitochondrion] <=> l-carnitine [mitochondrion] + eicosenoylcarnitine(9) [cytosol]. HMR 2685, encoded by Slc25a20.
- l-carnitine + 11z-eicosenoyl coenzyme a <=> CoA + eicosenoylcarnitine(9) in the mitochondrion. Carnitine O-Acetyltransferase, encoded by Crat or Cpt2.
- l-carnitine [cytosol] + eicosenoylcarnitine(11) [mitochondrion] <=> l-carnitine [mitochondrion] + eicosenoylcarnitine(11) [cytosol]. HMR 2688, encoded by Slc25a20.
- l-carnitine + 9z-eicosenoyl coenzyme a <=> CoA + eicosenoylcarnitine(11) in the mitochondrion. Carnitine O-Acetyltransferase, encoded by Crat or Cpt2.
- l-carnitine [mitochondrion] + 8z,11z-eicosadienoylcarnitine [cytosol] <=> l-carnitine [cytosol] + 8z,11z-eicosadienoylcarnitine [mitochondrion]. HMR 2691, encoded by Slc25a20.
- l-carnitine + 8z,11z-eicosadienoyl coenzyme a <=> CoA + 8z,11z-eicosadienoylcarnitine in the mitochondrion. Carnitine O-Acetyltransferase, encoded by Crat or Cpt2.
- l-carnitine [mitochondrion] + 5z,8z,11z-eicosatrienoylcarnitine [cytosol] <=> l-carnitine [cytosol] + 5z,8z,11z-eicosatrienoylcarnitine [mitochondrion]. HMR 2695, encoded by Slc25a20.
- l-carnitine + 5z,8z,11z-eicosatrienoyl coenzyme a <=> CoA + 5z,8z,11z-eicosatrienoylcarnitine in the mitochondrion. Carnitine O-Acetyltransferase, encoded by Crat or Cpt2.
- l-carnitine [cytosol] + heneicosanoylcarnitine [mitochondrion] <=> l-carnitine [mitochondrion] + heneicosanoylcarnitine [cytosol]. HMR 2700, encoded by Slc25a20.
- CoA + heneicosanoylcarnitine <=> l-carnitine + heneicosanoyl coenzyme a in the mitochondrion. Carnitine O-Acetyltransferase, encoded by Crat or Cpt2.
- l-carnitine [cytosol] + docosanoylcarnitine [mitochondrion] <=> l-carnitine [mitochondrion] + docosanoylcarnitine [cytosol]. HMR 2703, encoded by Slc25a20.
- CoA + docosanoylcarnitine <=> l-carnitine + docosanoyl coenzyme a in the mitochondrion. Carnitine O-Acetyltransferase, encoded by Crat or Cpt2.
- l-carnitine [cytosol] + docosenoylcarnitine [mitochondrion] <=> l-carnitine [mitochondrion] + docosenoylcarnitine [cytosol]. HMR 2706, encoded by Slc25a20.
- l-carnitine + Docosenoyl-CoA <=> CoA + docosenoylcarnitine in the mitochondrion. Carnitine O-Acetyltransferase, encoded by Crat or Cpt2.
- l-carnitine [cytosol] + docosenoylcarnitine(11) [mitochondrion] <=> l-carnitine [mitochondrion] + docosenoylcarnitine(11) [cytosol]. HMR 2709, encoded by Slc25a20.
- l-carnitine + 11z-docosenoyl coenzyme a <=> CoA + docosenoylcarnitine(11) in the mitochondrion. Carnitine O-Acetyltransferase, encoded by Crat or Cpt2.
- l-carnitine [cytosol] + octadecatrienoylcarnitine [mitochondrion] <=> l-carnitine [mitochondrion] + octadecatrienoylcarnitine [cytosol]. HMR 2712, encoded by Slc25a20.
- CoA + octadecatrienoylcarnitine <=> l-carnitine + (9Z,12Z,15Z-Octadecatrienoyl) coenzyme A in the mitochondrion. Carnitine O-Acetyltransferase, encoded by Crat or Cpt2.
- l-carnitine [mitochondrion] + stearidonyl carnitine [cytosol] <=> l-carnitine [cytosol] + stearidonyl carnitine [mitochondrion]. HMR 2715, encoded by Slc25a20.
- l-carnitine [mitochondrion] + eicosatetranoyl carnitine [cytosol] <=> l-carnitine [cytosol] + eicosatetranoyl carnitine [mitochondrion]. HMR 2718, encoded by Slc25a20.
- l-carnitine [mitochondrion] + O-timnodonyl-L-carnitine [cytosol] <=> l-carnitine [cytosol] + O-timnodonyl-L-carnitine [mitochondrion]. HMR 2722, encoded by Slc25a20.
- l-carnitine [mitochondrion] + clupanodonyl carnitine [cytosol] <=> l-carnitine [cytosol] + clupanodonyl carnitine [mitochondrion]. HMR 2727, encoded by Slc25a20.
- l-carnitine [cytosol] + cervonyl carnitine [mitochondrion] <=> l-carnitine [mitochondrion] + cervonyl carnitine [cytosol]. HMR 2731, encoded by Slc25a20.
- l-carnitine [mitochondrion] + 11z,14z,17z-eicosatrienoylcarnitine [cytosol] <=> l-carnitine [cytosol] + 11z,14z,17z-eicosatrienoylcarnitine [mitochondrion]. HMR 2734, encoded by Slc25a20.
- l-carnitine + 11z,14z,17z-eicosatrienoyl coenzyme a <=> CoA + 11z,14z,17z-eicosatrienoylcarnitine in the mitochondrion. Carnitine O-Acetyltransferase, encoded by Crat or Cpt2.
- l-carnitine [mitochondrion] + 13z,16z,19z-docosatrienoylcarnitine [cytosol] <=> l-carnitine [cytosol] + 13z,16z,19z-docosatrienoylcarnitine [mitochondrion]. HMR 2737, encoded by Slc25a20.
- l-carnitine + 13z,16z,19z-docosatrienoyl coenzyme a <=> CoA + 13z,16z,19z-docosatrienoylcarnitine in the mitochondrion. Carnitine O-Acetyltransferase, encoded by Crat or Cpt2.
- l-carnitine [mitochondrion] + 10z,13z,16z,19z-docosatetraenoylcarnitine [cytosol] <=> l-carnitine [cytosol] + 10z,13z,16z,19z-docosatetraenoylcarnitine [mitochondrion]. HMR 2740, encoded by Slc25a20.
- l-carnitine + 10z,13z,16z,19z-docosatetraenoyl coenzyme a <=> CoA + 10z,13z,16z,19z-docosatetraenoylcarnitine in the mitochondrion. Carnitine O-Acetyltransferase, encoded by Crat or Cpt2.
- l-carnitine [cytosol] + linoleyl carnitine [mitochondrion] <=> l-carnitine [mitochondrion] + linoleyl carnitine [cytosol]. HMR_2744, encoded by Slc25a20.
- l-carnitine [cytosol] + gamma-linolenyl carnitine [mitochondrion] <=> l-carnitine [mitochondrion] + gamma-linolenyl carnitine [cytosol]. HMR_2748, encoded by Slc25a20.
- l-carnitine [cytosol] + O-dihomo-gamma-linolenyl-L-carnitine [mitochondrion] <=> l-carnitine [mitochondrion] + O-dihomo-gamma-linolenyl-L-carnitine [cytosol]. HMR 2753, encoded by Slc25a20.
- l-carnitine [cytosol] + c20:4 carnitine [mitochondrion] <=> l-carnitine [mitochondrion] + c20:4 carnitine [cytosol]. HMR 2757, encoded by Slc25a20.
- l-carnitine [cytosol] + Docosa-4,7,10,13,16-pentaenoyl carnitine [mitochondrion] <=> l-carnitine [mitochondrion] + Docosa-4,7,10,13,16-pentaenoyl carnitine [cytosol]. HMR 2760, encoded by Slc25a20.
- l-carnitine [mitochondrion] + Docosa-4,7,10,13,16-pentaenoyl carnitine [cytosol] <=> l-carnitine [cytosol] + Docosa-4,7,10,13,16-pentaenoyl carnitine [mitochondrion]. HMR 2764, encoded by Slc25a20.
- l-carnitine [cytosol] + 11z,14z-eicosadienoylcarnitine [mitochondrion] <=> l-carnitine [mitochondrion] + 11z,14z-eicosadienoylcarnitine [cytosol]. HMR 2769, encoded by Slc25a20.
- l-carnitine + (11z,14z)-icosadienoyl coenzyme a <=> CoA + 11z,14z-eicosadienoylcarnitine in the mitochondrion. Carnitine O-Acetyltransferase, encoded by Crat or Cpt2.
- l-carnitine [mitochondrion] + 13z,16z-docosadienoylcarnitine [cytosol] <=> l-carnitine [cytosol] + 13z,16z-docosadienoylcarnitine [mitochondrion]. HMR 2772, encoded by Slc25a20.
- l-carnitine + 13z,16z-docosadienoyl coenzyme a <=> CoA + H+ + 13z,16z-docosadienoylcarnitine in the mitochondrion. Carnitine O-Acetyltransferase, encoded by Crat or Cpt2.
- l-carnitine [mitochondrion] + 10z,13z,16z-docosatrienoylcarnitine [cytosol] <=> l-carnitine [cytosol] + 10z,13z,16z-docosatrienoylcarnitine [mitochondrion]. HMR 2775, encoded by Slc25a20.
- l-carnitine + 10z,13z,16z-docosatrienoyl coenzyme a <=> CoA + 10z,13z,16z-docosatrienoylcarnitine in the mitochondrion. Carnitine O-Acetyltransferase, encoded by Crat or Cpt2.
- l-carnitine [cytosol] + c20:4 carnitine [peroxisome] => l-carnitine [peroxisome] + c20:4 carnitine [cytosol]. carnitine/acyl carnitine translocase, peroxisome, no gene assigned.
- l-carnitine [mitochondrion] + octanoyl carnitine [cytosol] <=> l-carnitine [cytosol] + octanoyl carnitine [mitochondrion]. Mitochondrial Carrier (Mc) Tcdb:2.A.29.8.3, encoded by Slc25a20.
- l-carnitine [mitochondrion] + L-Palmitoylcarnitine [cytosol] <=> l-carnitine [cytosol] + L-Palmitoylcarnitine [mitochondrion]. Mitochondrial Carrier (Mc) Tcdb:2.A.29.8.3, encoded by Slc25a20.
- l-carnitine [mitochondrion] + propionyl-carnitine [cytosol] <=> l-carnitine [cytosol] + propionyl-carnitine [mitochondrion]. Mitochondrial Carrier (Mc) Tcdb:2.A.29.8.3, encoded by Slc25a20.
- butyryl carnitine [cytosol] + l-carnitine [mitochondrion] <=> l-carnitine [cytosol] + butyryl carnitine [mitochondrion]. Mitochondrial Carrier (Mc) Tcdb:2.A.29.8.3, encoded by Slc25a20.
- H+ [cytosol] + acetate [cytosol] <=> H+ [mitochondrion] + acetate [mitochondrion]. acetate mitochondrial transport via proton symport, encoded by Slc16a1.
- adenosine [cytosol] <=> adenosine [mitochondrion]. adenosine facilated transport in mitochondria, encoded by LOC100754792.
- s-adenosyl-l-homocysteine [mitochondrion] <=> s-adenosyl-l-homocysteine [cytosol]. diffusion of S-Adenosyl-L-homocysteine, no gene assigned.
- s-adenosyl-l-methionine [cytosol] + s-adenosyl-l-homocysteine [mitochondrion] <=> s-adenosyl-l-homocysteine [cytosol] + s-adenosyl-l-methionine [mitochondrion]. S-Adenosyl-L-methionine reversible transport, mitochondrial, encoded by Slc25a26.
- s-adenosyl-l-methionine [cytosol] <=> s-adenosyl-l-methionine [mitochondrion]. diffusion of S-Adenosyl-L-methionine, encoded by Slc25a26.
- aldstrn c [cytosol] <=> aldstrn c [mitochondrion]. aldosterone intracellular transport, no gene assigned.
- l-asparagine [cytosol] => l-asparagine [mitochondrion]. L-asparagine transport, mitochondrial, no gene assigned.
- adp c10h12n5o10p2 [cytosol] + atp c10h12n5o13p3 [mitochondrion] => atp c10h12n5o13p3 [cytosol] + adp c10h12n5o10p2 [mitochondrion]. ADP/ATP transporter, mitochondrial (EC 2.7.4.6), encoded by Slc25a31 or Slc25a5 or Slc25a4 or Slc25a42 or LOC100761654.
- H+ [cytosol] + (r)-3-hydroxybutanoate [cytosol] <=> H+ [mitochondrion] + (r)-3-hydroxybutanoate [mitochondrion]. (R)-3-Hydroxybutanoate mitochondrial transport via H+ symport, no gene assigned.
- nicotinamide [mitochondrion] <=> nicotinamide [extracellular space]. BiGGEx08, encoded by Abcc4 or Abcc5.
- H+ [cytosol] + butyrate (n-c4:0) [cytosol] <=> H+ [mitochondrion] + butyrate (n-c4:0) [mitochondrion]. Butyrate mitochondrial transport via proton symport, reversible, encoded by Slc16a1.
- cob ii alamin c62h88con13o14p [cytosol] => cob ii alamin c62h88con13o14p [mitochondrion]. Cob(II)alamine transport, mitochondrial, encoded by Mmaa.
- H+ [mitochondrion] + choline c5h14no [cytosol] <=> H+ [cytosol] + choline c5h14no [mitochondrion]. choline transport via diffusion (cytosol to mitochondria), encoded by Slc44a1.
- chsterol c [lysosome] <=> chsterol c [mitochondrion]. cholesterol intracellular transport, encoded by Stard3.
- chsterol c [endoplasmic reticulum] <=> chsterol c [mitochondrion]. cholesterol intracellular transport, encoded by Stard3.
- chsterol c [cytosol] <=> chsterol c [mitochondrion]. cholesterol intracellular transport, encoded by Stard3.
- ctp c9h12n3o14p3 [cytosol] <=> ctp c9h12n3o14p3 [mitochondrion]. CTP diffusion in mitochondrion, encoded by Slc25a36.
- hydrogen cyanide [cytosol] <=> hydrogen cyanide [mitochondrion]. Cyanide transport via diffusion (mitochondrial), no gene assigned.
- cytidine [cytosol] <=> cytidine [mitochondrion]. cytidine facilated transport in mitochondria, encoded by LOC100754792.
- Diacylglycerol [cytosol] => Diacylglycerol [mitochondrion]. diacylglycerol mitochondrion transport, encoded by LOC100765800 or LOC100766093.
- deoxycytidine [cytosol] <=> deoxycytidine [mitochondrion]. deoxycytidine facilated transport in mitochondria, encoded by LOC100754792.
- all trans decaprenyl diphosphate [cytosol] <=> all trans decaprenyl diphosphate [mitochondrion]. lipid, flip-flop intracellular transport, no gene assigned.
- H+ [cytosol] + (r)-lactate [cytosol] <=> H+ [mitochondrion] + (r)-lactate [mitochondrion]. D-lactate transport, mitochondrial, encoded by Slc16a1.
- adp c10h12n5o10p2 [mitochondrion] + datp c10h12n5o12p3 [cytosol] => adp c10h12n5o10p2 [cytosol] + datp c10h12n5o12p3 [mitochondrion]. dATP transport via ADP antiport, encoded by Slc25a19.
- atp c10h12n5o13p3 [mitochondrion] + datp c10h12n5o12p3 [cytosol] => atp c10h12n5o13p3 [cytosol] + datp c10h12n5o12p3 [mitochondrion]. dATP transport via ATP antiport, encoded by Slc25a19.
- adp c10h12n5o10p2 [mitochondrion] + dutp c9h11n2o14p3 [cytosol] => adp c10h12n5o10p2 [cytosol] + dutp c9h11n2o14p3 [mitochondrion]. dUTP transport via ADP antiport, encoded by Slc25a19.
- atp c10h12n5o13p3 [mitochondrion] + dutp c9h11n2o14p3 [cytosol] => atp c10h12n5o13p3 [cytosol] + dutp c9h11n2o14p3 [mitochondrion]. dUTP transport via ATP antiport, encoded by Slc25a19.
- atp c10h12n5o13p3 [mitochondrion] + dttp c10h13n2o14p3 [cytosol] => atp c10h12n5o13p3 [cytosol] + dttp c10h13n2o14p3 [mitochondrion]. dTTP transport via ATP antiport, encoded by Slc25a19.
- adp c10h12n5o10p2 [mitochondrion] + dttp c10h13n2o14p3 [cytosol] => adp c10h12n5o10p2 [cytosol] + dttp c10h13n2o14p3 [mitochondrion]. dTTP transport via ADP antiport, encoded by Slc25a19.
- adp c10h12n5o10p2 [mitochondrion] + dctp c9h12n3o13p3 [cytosol] => adp c10h12n5o10p2 [cytosol] + dctp c9h12n3o13p3 [mitochondrion]. dCTP transport via ADP antiport, encoded by Slc25a19.
- atp c10h12n5o13p3 [mitochondrion] + dctp c9h12n3o13p3 [cytosol] => atp c10h12n5o13p3 [cytosol] + dctp c9h12n3o13p3 [mitochondrion]. dCTP transport via ATP antiport, encoded by Slc25a19.
- atp c10h12n5o13p3 [mitochondrion] + dgtp c10h12n5o13p3 [cytosol] => atp c10h12n5o13p3 [cytosol] + dgtp c10h12n5o13p3 [mitochondrion]. dGTP transport via ATP antiport, encoded by Slc25a19.
- adp c10h12n5o10p2 [mitochondrion] + dgtp c10h12n5o13p3 [cytosol] => adp c10h12n5o10p2 [cytosol] + dgtp c10h12n5o13p3 [mitochondrion]. dGTP transport via ADP antiport, encoded by Slc25a19.
- H+ [cytosol] + iron (fe2+) [cytosol] => H+ [mitochondrion] + iron (fe2+) [mitochondrion]. iron (II) transport, encoded by Slc25a37 or Slc25a28.
- formate [mitochondrion] <=> formate [cytosol]. formate mitochondrial transport, no gene assigned.
- fumarate [cytosol] + sulfite [mitochondrion] <=> sulfite [cytosol] + fumarate [mitochondrion]. Fumarate:sulfite antiport, mitochondrial, encoded by Slc25a10.
- fumarate [cytosol] + sulfate [mitochondrion] <=> sulfate [cytosol] + fumarate [mitochondrion]. Fumarate:sulfate antiport, mitochondrial, encoded by Slc25a10.
- fumarate [cytosol] + phosphate [mitochondrion] <=> phosphate [cytosol] + fumarate [mitochondrion]. fumarate transport, mitochondrial, encoded by Slc25a10.
- fumarate [cytosol] + thiosulfate [mitochondrion] <=> fumarate [mitochondrion] + thiosulfate [cytosol]. Fumarate:thiosulfate antiport, mitochondrial, encoded by Slc25a10.
- fumarate [cytosol] + succinate [mitochondrion] <=> succinate [cytosol] + fumarate [mitochondrion]. Dicarboxylate/tricarboxylate carrier (fum:succ), mitochondrial, encoded by Slc25a10.
- fumarate [cytosol] + (s)-malate(2-) [mitochondrion] <=> (s)-malate(2-) [cytosol] + fumarate [mitochondrion]. Dicarboxylate/tricarboxylate carrier (fum:mal-L), mitochondrial, encoded by Slc25a10.
- 2-oxoglutarate [mitochondrion] + (s)-malate(2-) [cytosol] <=> 2-oxoglutarate [cytosol] + (s)-malate(2-) [mitochondrion]. alpha-ketoglutarate/malate transporter, encoded by Slc25a11 or Slc25a10.
- 2-oxoglutarate [cytosol] + cis-aconitate [mitochondrion] <=> 2-oxoglutarate [mitochondrion] + cis-aconitate [cytosol]. Mitochondrial Carrier (MC) TCDB:2.A.29.7.2, encoded by Slc25a1.
- cis-aconitate [cytosol] + citrate [mitochondrion] <=> citrate [cytosol] + cis-aconitate [mitochondrion]. Mitochondrial Carrier (MC) TCDB:2.A.29.7.2, encoded by Slc25a1.
- cis-aconitate [cytosol] + isocitrate [mitochondrion] <=> cis-aconitate [mitochondrion] + isocitrate [cytosol]. Mitochondrial Carrier (MC) TCDB:2.A.29.7.2, encoded by Slc25a1.
- cis-aconitate [mitochondrion] + (s)-malate(2-) [cytosol] <=> cis-aconitate [cytosol] + (s)-malate(2-) [mitochondrion]. Mitochondrial Carrier (MC) TCDB:2.A.29.7.2, encoded by Slc25a1.
- cis-aconitate [mitochondrion] + oxalate [cytosol] <=> cis-aconitate [cytosol] + oxalate [mitochondrion]. Mitochondrial Carrier (MC) TCDB:2.A.29.7.2, encoded by Slc25a1.
- cis-aconitate [mitochondrion] + phosphoenolpyruvate [cytosol] <=> cis-aconitate [cytosol] + phosphoenolpyruvate [mitochondrion]. Mitochondrial Carrier (MC) TCDB:2.A.29.7.2, encoded by Slc25a1.
- succinate [cytosol] + cis-aconitate [mitochondrion] <=> succinate [mitochondrion] + cis-aconitate [cytosol]. Mitochondrial Carrier (MC) TCDB:2.A.29.7.2, encoded by Slc25a1.
- succinate [cytosol] + phosphate [mitochondrion] <=> phosphate [cytosol] + succinate [mitochondrion]. succinate transport, mitochondrial, encoded by Slc25a10.
- 2-oxoglutarate [cytosol] + succinate [mitochondrion] <=> 2-oxoglutarate [mitochondrion] + succinate [cytosol]. Dicarboxylate/tricarboxylate carrier (akg:succ), mitochondrial, encoded by Slc25a10.
- 2-oxoglutarate [mitochondrion] + glutarate [cytosol] <=> 2-oxoglutarate [cytosol] + glutarate [mitochondrion]. Transport of Glutarate, Mitochondrial, encoded by Slc22a8.
- 2-oxoglutarate [cytosol] + citrate [mitochondrion] <=> 2-oxoglutarate [mitochondrion] + citrate [cytosol]. Mitochondrial Carrier (MC) TCDB:2.A.29.7.2, encoded by Slc25a1.
- 2-oxoglutarate [cytosol] + cis-aconitate(3-); (1z)-prop-1-ene-1,2,3-tricarboxylat [mitochondrion] <=> 2-oxoglutarate [mitochondrion] + cis-aconitate(3-); (1z)-prop-1-ene-1,2,3-tricarboxylat [cytosol]. Mitochondrial Carrier (MC) TCDB:2.A.29.7.2, encoded by Slc25a1.
- citrate [mitochondrion] + cis-aconitate(3-); (1z)-prop-1-ene-1,2,3-tricarboxylat [cytosol] <=> citrate [cytosol] + cis-aconitate(3-); (1z)-prop-1-ene-1,2,3-tricarboxylat [mitochondrion]. Mitochondrial Carrier (MC) TCDB:2.A.29.7.2, encoded by Slc25a1.
- succinate [cytosol] + cis-aconitate(3-); (1z)-prop-1-ene-1,2,3-tricarboxylat [mitochondrion] <=> succinate [mitochondrion] + cis-aconitate(3-); (1z)-prop-1-ene-1,2,3-tricarboxylat [cytosol]. Mitochondrial Carrier (MC) TCDB:2.A.29.7.2, encoded by Slc25a1.
- (s)-malate(2-) [cytosol] + cis-aconitate(3-); (1z)-prop-1-ene-1,2,3-tricarboxylat [mitochondrion] <=> (s)-malate(2-) [mitochondrion] + cis-aconitate(3-); (1z)-prop-1-ene-1,2,3-tricarboxylat [cytosol]. Mitochondrial Carrier (MC) TCDB:2.A.29.7.2, encoded by Slc25a1.
- oxalate [cytosol] + cis-aconitate(3-); (1z)-prop-1-ene-1,2,3-tricarboxylat [mitochondrion] <=> oxalate [mitochondrion] + cis-aconitate(3-); (1z)-prop-1-ene-1,2,3-tricarboxylat [cytosol]. Mitochondrial Carrier (MC) TCDB:2.A.29.7.2, encoded by Slc25a1.
- H+ [cytosol] + 2-oxoglutarate [mitochondrion] + cis-aconitate(3-); (1z)-prop-1-ene-1,2,3-tricarboxylat [cytosol] => H+ [mitochondrion] + 2-oxoglutarate [cytosol] + cis-aconitate(3-); (1z)-prop-1-ene-1,2,3-tricarboxylat [mitochondrion]. Mitochondrial Carrier (MC) TCDB:2.A.29.7.2, encoded by Slc25a1.
- phosphoenolpyruvate [cytosol] + cis-aconitate(3-); (1z)-prop-1-ene-1,2,3-tricarboxylat [mitochondrion] <=> phosphoenolpyruvate [mitochondrion] + cis-aconitate(3-); (1z)-prop-1-ene-1,2,3-tricarboxylat [cytosol]. Mitochondrial Carrier (MC) TCDB:2.A.29.7.2, encoded by Slc25a1.
- H+ [cytosol] + succinate [mitochondrion] + cis-aconitate(3-); (1z)-prop-1-ene-1,2,3-tricarboxylat [cytosol] => H+ [mitochondrion] + succinate [cytosol] + cis-aconitate(3-); (1z)-prop-1-ene-1,2,3-tricarboxylat [mitochondrion]. Mitochondrial Carrier (MC) TCDB:2.A.29.7.2, encoded by Slc25a1.
- succinate [cytosol] + sulfate [mitochondrion] <=> succinate [mitochondrion] + sulfate [cytosol]. Mitochondrial Carrier (MC) TCDB:2.A.29.2.2, encoded by Slc25a10.
- sulfate [mitochondrion] + (s)-malate(2-) [cytosol] <=> sulfate [cytosol] + (s)-malate(2-) [mitochondrion]. Malate:sulfate antiport, mitochondrial, encoded by Slc25a10.
- citrate [cytosol] + (s)-malate(2-) [mitochondrion] <=> citrate [mitochondrion] + (s)-malate(2-) [cytosol]. citrate transport, mitochondrial, encoded by Slc25a1.
- citrate [cytosol] + phosphoenolpyruvate [mitochondrion] <=> citrate [mitochondrion] + phosphoenolpyruvate [cytosol]. citrate transport, mitochondrial, encoded by Slc25a1.
- succinate [mitochondrion] + citrate [cytosol] <=> succinate [cytosol] + citrate [mitochondrion]. Citrate/succinate carrier, mitochondrial, encoded by Slc25a1.
- citrate [cytosol] + isocitrate [mitochondrion] <=> citrate [mitochondrion] + isocitrate [cytosol]. Isocitrate/citrate carrier, mitochondrial, encoded by Slc25a1.
- citrate [mitochondrion] + oxalate [cytosol] <=> citrate [cytosol] + oxalate [mitochondrion]. Mitochondrial Carrier (MC) TCDB:2.A.29.7.2, encoded by Slc25a1.
- H+ [cytosol] + citrate [cytosol] + (s)-malate(2-) [mitochondrion] => H+ [mitochondrion] + citrate [mitochondrion] + (s)-malate(2-) [cytosol]. HMR 4964, encoded by Slc25a1.
- sulfite [mitochondrion] + (s)-malate(2-) [cytosol] <=> sulfite [cytosol] + (s)-malate(2-) [mitochondrion]. Malate:sulfite antiport, mitochondrial, encoded by Slc25a10.
- phosphate [mitochondrion] + (s)-malate(2-) [cytosol] <=> phosphate [cytosol] + (s)-malate(2-) [mitochondrion]. malate transport, mitochondrial, encoded by Slc25a10.
- thiosulfate [mitochondrion] + (s)-malate(2-) [cytosol] <=> (s)-malate(2-) [mitochondrion] + thiosulfate [cytosol]. Malate:thiosulfate antiport, mitochondrial, encoded by Slc25a10.
- isocitrate [mitochondrion] + (s)-malate(2-) [cytosol] <=> isocitrate [cytosol] + (s)-malate(2-) [mitochondrion]. Isocitrate/malate carrier, mitochondrial, encoded by Slc25a1.